mbry_add_c0_from_modelseed (xinlia/BuildGEM): Fatty acid elongation
Organism: Methylocystis bryophila
14 reactions and 7 genes.
The model file names no subsystems; reactions are grouped by the subsystem or pathway that their identifiers have in BiGG, VMH, KEGG or MetaCyc, so a group may be only a fragment of its pathway.

- Butyryl-CoA + Acetyl-CoA <=> 3-Oxohexanoyl-CoA + CoA in the cytosol. butanoyl-CoA:acetyl-CoA C-butanoyltransferase (EC 2.3.1.16, 2.3.1.9), encoded by B1812_02625 or B1812_13220 or B1812_16415.
- (S)-Hydroxyhexanoyl-CoA + NAD <=> NADH + H+ + 3-Oxohexanoyl-CoA in the cytosol. (S)-Hydroxyhexanoyl-CoA:NAD+ oxidoreductase (EC 1.1.1.211, 1.1.1.35), encoded by B1812_13225.
- (S)-Hydroxyhexanoyl-CoA <=> (2E)-Hexenoyl-CoA + H2O in the cytosol. (S)-Hydroxyhexanoyl-CoA hydro-lyase (EC 4.2.1.-, 4.2.1.17, 4.2.1.74), encoded by B1812_05275 or B1812_13225 or B1812_16410.
- (S)-Hydroxyoctanoyl-CoA + NAD <=> 3-Oxooctanoyl-CoA + NADH + H+ in the cytosol. (S)-Hydroxyoctanoyl-CoA:NAD+ oxidoreductase (EC 1.1.1.211, 1.1.1.35), encoded by B1812_13225.
- (S)-Hydroxyoctanoyl-CoA <=> (2E)-Octenoyl-CoA + H2O in the cytosol. (S)-Hydroxyoctanoyl-CoA hydro-lyase (EC 4.2.1.17, 4.2.1.74), encoded by B1812_05275 or B1812_13225 or B1812_16410.
- (S)-Hydroxydecanoyl-CoA + NAD <=> 3-Oxodecanoyl-CoA + NADH + H+ in the cytosol. (S)-Hydroxydecanoyl-CoA:NAD+ oxidoreductase (EC 1.1.1.211, 1.1.1.35), encoded by B1812_13225.
- (S)-Hydroxydecanoyl-CoA <=> (2E)-Decenoyl-CoA + H2O in the cytosol. (S)-Hydroxydecanoyl-CoA hydro-lyase (EC 4.2.1.17, 4.2.1.74), encoded by B1812_05275 or B1812_13225 or B1812_16410.
- (S)-3-Hydroxydodecanoyl-CoA + NAD <=> 3-Oxododecanoyl-CoA + NADH + H+ in the cytosol. (S)-3-Hydroxydodecanoyl-CoA:NAD+ oxidoreductase (EC 1.1.1.211, 1.1.1.35), encoded by B1812_13225.
- (S)-3-Hydroxydodecanoyl-CoA <=> (2E)-Dodecenoyl-CoA + H2O in the cytosol. (S)-3-Hydroxydodecanoyl-CoA hydro-lyase (EC 4.2.1.17, 4.2.1.74), encoded by B1812_05275 or B1812_13225 or B1812_16410.
- (S)-3-Hydroxytetradecanoyl-CoA <=> (2E)-Tetradecenoyl-CoA + H2O in the cytosol. (S)-3-Hydroxytetradecanoyl-CoA hydro-lyase (EC 4.2.1.17, 4.2.1.74), encoded by B1812_05275 or B1812_13225 or B1812_16410.
- NAD + (S)-3-Hydroxytetradecanoyl-CoA <=> 3-Oxotetradecanoyl-CoA + NADH + H+ in the cytosol. (S)-3-Hydroxytetradecanoyl-CoA:NAD+ oxidoreductase (EC 1.1.1.211, 1.1.1.35), encoded by B1812_13225.
- (S)-3-Hydroxyhexadecanoyl-CoA + NAD <=> 3-Oxopalmitoyl-CoA + NADH + H+ in the cytosol. (S)-3-Hydroxyhexadecanoyl-CoA:NAD+ oxidoreductase (EC 1.1.1.211, 1.1.1.35), encoded by B1812_13225.
- (S)-3-Hydroxyhexadecanoyl-CoA <=> (2E)-Hexadecenoyl-CoA + H2O in the cytosol. (S)-3-Hydroxyhexadecanoyl-CoA hydro-lyase (EC 4.2.1.17, 4.2.1.74), encoded by B1812_05275 or B1812_13225 or B1812_16410.
- H2O + Palmitoyl-CoA => CoA + H+ + Palmitate in the cytosol. Palmitoyl-CoA hydrolase (EC 3.1.2.2, 3.1.2.22), encoded by B1812_16315.